Arginine biosynthesis - Dickeya fangzhongdai ND14b
KEGG pathway ced00220
Organism: Dickeya fangzhongdai ND14b (Prokaryotes > Bacteria > Enterobacteria > Dickeya)
Projected from a reference pathway through KEGG orthologs, so not all of it need apply to this organism.
Class: Metabolism > Amino acid metabolism

Ornithine biosynthesis, glutamate => ornithine (module M00028, complete in this genome):
1) L-Glutamate => N-Acetyl-L-glutamate. Acetyl-CoA + L-Glutamate <=> CoA + N-Acetyl-L-glutamate (R00259, EC 2.3.1.1). Catalysed by amino-acid N-acetyltransferase: LH89_07415.
2) N-Acetyl-L-glutamate => N-Acetyl-L-glutamate 5-phosphate. ATP + N-Acetyl-L-glutamate <=> ADP + N-Acetyl-L-glutamate 5-phosphate (R02649, EC 2.7.2.8). Catalysed by acetylglutamate kinase: LH89_11295.
3) N-Acetyl-L-glutamate 5-phosphate => N-Acetyl-L-glutamate 5-semialdehyde. N-Acetyl-L-glutamate 5-semialdehyde + Orthophosphate + NADP+ <=> N-Acetyl-L-glutamate 5-phosphate + NADPH + H+ (R03443, EC 1.2.1.38). Catalysed by N-acetyl-gamma-glutamyl-phosphate reductase: LH89_11300.
4) N-Acetyl-L-glutamate 5-semialdehyde => N-Acetylornithine. N-Acetylornithine + 2-Oxoglutarate <=> N-Acetyl-L-glutamate 5-semialdehyde + L-Glutamate (R02283, EC 2.6.1.11). Catalysed by acetylornithine/N-succinyldiaminopimelate aminotransferase: argD (LH89_14485).
5) N-Acetylornithine => L-Ornithine. N-Acetylornithine + H2O <=> Acetate + L-Ornithine (R00669, EC 3.5.1.16). Catalysed by acetylornithine deacetylase: LH89_11305.

Arginine biosynthesis, ornithine => arginine (module M00844, complete in this genome):
1) Carbamoyl phosphate + L-Ornithine => L-Citrulline. Carbamoyl phosphate + L-Ornithine <=> Orthophosphate + L-Citrulline (R01398, EC 2.1.3.3). Catalysed by ornithine carbamoyltransferase: LH89_10195.
2) L-Citrulline + L-Aspartate => N-(L-Arginino)succinate. ATP + L-Citrulline + L-Aspartate <=> AMP + Diphosphate + N-(L-Arginino)succinate (R01954, EC 6.3.4.5). Catalysed by argininosuccinate synthase: LH89_11840.
3) N-(L-Arginino)succinate => L-Arginine + Fumarate. N-(L-Arginino)succinate <=> Fumarate + L-Arginine (R01086, EC 4.3.2.1). Catalysed by argininosuccinate lyase: LH89_11290.

Ornithine-ammonia cycle (module M00978, partly present):
1) Ammonia => L-Glutamine. ATP + L-Glutamate + Ammonia <=> ADP + Orthophosphate + L-Glutamine (R00253, EC 6.3.1.2). Catalysed by glutamine synthetase: glnA (LH89_12785).
2) L-Glutamine => Carbamoyl phosphate. 2 ATP + L-Glutamine + HCO3- + H2O <=> 2 ADP + Orthophosphate + L-Glutamate + Carbamoyl phosphate (R00575, EC 6.3.5.5). Catalysed by carbamoyl-phosphate synthase large subunit: carB (LH89_15790); carbamoyl-phosphate synthase small subunit: LH89_15785.
3) Carbamoyl phosphate => L-Citrulline. Reaction R01398 (LH89_10195), as in step 1 of module M00844.
4) L-Citrulline => N-(L-Arginino)succinate. Reaction R01954 (LH89_11840), as in step 2 of module M00844.
5) N-(L-Arginino)succinate => L-Arginine. Reaction R01086 (LH89_11290), as in step 3 of module M00844.
6) L-Arginine => CO2 + Ammonia. Reaction R13308. No gene is listed for this step.

Further reactions:
N-Acetyl-L-citrulline => L-Citrulline. N-Acetyl-L-citrulline + H2O <=> Acetate + L-Citrulline (R09107, EC 3.5.1.16). Catalysed by acetylornithine deacetylase: LH89_11305.
L-Arginine => L-Ornithine + Urea. L-Arginine + H2O <=> L-Ornithine + Urea (R00551, EC 3.5.3.1). Catalysed by arginase: LH89_21920.
L-Glutamine => Ammonia. L-Glutamine + H2O <=> L-Glutamate + Ammonia (R00256, EC 6.3.5.5). Catalysed by carbamoyl-phosphate synthase large subunit: carB; carbamoyl-phosphate synthase small subunit: LH89_15785.
Urea <=> Urea-1-carboxylate. ATP + Urea + HCO3- <=> ADP + Orthophosphate + Urea-1-carboxylate (R00774, EC 6.3.4.6). Catalysed by urea/guanidine carboxylase: LH89_11955.
Urea-1-carboxylate => CO2. Urea-1-carboxylate + H2O <=> 2 CO2 + 2 Ammonia (R00005, EC 3.5.1.54). Catalysed by allophanate hydrolase: LH89_17365.
2-Oxoglutarate => L-Glutamate. L-Alanine + 2-Oxoglutarate <=> Pyruvate + L-Glutamate (R00258, EC 2.6.1.2). Catalysed by alanine-synthesizing transaminase: LH89_19760.
2-Oxoglutarate => L-Glutamate. L-Aspartate + 2-Oxoglutarate <=> Oxaloacetate + L-Glutamate (R00355, EC 2.6.1.1). Catalysed by aspartate aminotransferase: LH89_04755; aspartate aminotransferase: LH89_21325.

Modules complete in this genome:
Ornithine biosynthesis, glutamate => ornithine (M00028)
Arginine biosynthesis, ornithine => arginine (M00844)
